Terpenoid backbone biosynthesis in Bacillus cereus BAG3X2 2
Subsystem of AGORA2 Bacillus cereus BAG3X2 2, a genome-scale metabolic model of Bacillus cereus BAG3X2 2, version 2.01. It holds 18 reactions and 21 genes.

- Glyceraldehyde 3-phosphate + H+ + Pyruvate => CO2 + 1-deoxy-D-xylulose 5-phosphate in the cytosol. 1-deoxy-D-xylulose 5-phosphate synthase (EC 4.1.3.37), encoded by 1053184.3.4079.peg.
- 1-deoxy-D-xylulose 5-phosphate + H+ + NADPH <=> 2-C-methyl-D-erythritol 4-phosphate + NADP+ in the cytosol. 1-deoxy-D-xylulose reductoisomerase, reversible (EC 1.1.1.267), encoded by (IE5_RS18680 or IE5_RS15930) or (WP_000790372.1 or WP_000241795.1).
- 2-C-methyl-D-erythritol 4-phosphate + CTP + H+ => 4-(cytidine 5-diphospho)-2-C-methyl-D-erythritol + Diphosphate in the cytosol. 2-C-methyl-D-erythritol 4-phosphate cytidylyltransferase (EC 2.7.7.60), encoded by WP_000288282.1 or IE5_RS00050.
- 4-(cytidine 5-diphospho)-2-C-methyl-D-erythritol + ATP => 2-phospho-4-(cytidine 5-diphospho)-2-C-methyl-D-erythritol + ADP + H+ in the cytosol. 4-(cytidine 5-diphospho)-2-C-methyl-D-erythritol kinase (EC 2.7.1.148), encoded by IE5_RS27050.
- 2-phospho-4-(cytidine 5-diphospho)-2-C-methyl-D-erythritol => 2-C-methyl-D-erythritol 2,4-cyclodiphosphate + CMP in the cytosol. 2-C-methyl-D-erythritol 2,4-cyclodiphosphate synthase (EC 4.6.1.12), encoded by IE5_RS00055 or WP_000488391.1.
- 2-C-methyl-D-erythritol 2,4-cyclodiphosphate + NADH => 1-hydroxy-2-methyl-2-(E)-butenyl 4-diphosphate + H2O + NAD+ in the cytosol. 2C-methyl-D-erythritol 2,4 cyclodiphosphate dehydratase (EC 1.17.7.1), encoded by IE5_RS21030.
- 1-hydroxy-2-methyl-2-(E)-butenyl 4-diphosphate + H+ + NADH => Dimethylallyl diphosphate + H2O + NAD+ in the cytosol. 1-hydroxy-2-methyl-2-(E)-butenyl 4-diphosphate reductase (dmpp) (EC 1.17.1.2), encoded by WP_000706659.1 or IE5_RS21075.
- 1-hydroxy-2-methyl-2-(E)-butenyl 4-diphosphate + H+ + NADPH <=> Dimethylallyl diphosphate + H2O + NADP+ in the cytosol. 4-hydroxy-3-methylbut-2-enyl diphosphate reductase (NADP), reversible (EC 1.17.1.2), encoded by IE5_RS21075 or WP_000706659.1.
- Dimethylallyl diphosphate + Leachianone G <=> Diphosphate + Sophoraflavanone G in the cytosol. dimethylallyl-diphosphate:leachianone-G 2-dimethylallyltransferase, encoded by IE5_RS18155.
- Dimethylallyl diphosphate + Naringenin <=> Flavaprenin + Diphosphate in the cytosol. dimethylallyl-diphosphate:naringenin 8-dimethylallyltransferase, encoded by IE5_RS23965 or WP_000536384.1 or IE5_RS15275.
- 1-hydroxy-2-methyl-2-(E)-butenyl 4-diphosphate + H+ + NADH => H2O + Isopentenyl diphosphate + NAD+ in the cytosol. 1-hydroxy-2-methyl-2-(E)-butenyl 4-diphosphate reductase (ipdp) (EC 1.17.1.2), encoded by IE5_RS21075 or WP_000706659.1.
- 2-trans,6-trans,10-trans-geranylgeranyl diphosphate(3-) + Isopentenyl diphosphate => all-trans-Pentaprenyl diphosphate + Diphosphate in the cytosol. geranylgeranyltranstransferase (EC 2.5.1.81), encoded by (WP_000776076.1 or IE5_RS07360) or IE5_RS07350.
- Isopentenyl diphosphate + all-trans-Pentaprenyl diphosphate => all-trans-Hexaprenyl diphosphate + Diphosphate in the cytosol. trans-pentaprenyltranstransferase (EC 2.5.1.90), encoded by (WP_000776076.1 or IE5_RS07360) or IE5_RS07350.
- all-trans-Hexaprenyl diphosphate + Isopentenyl diphosphate => all-trans-Heptaprenyl diphosphate + Diphosphate in the cytosol. trans-hexaprenyltranstransferase (EC 2.5.1.30), encoded by IE5_RS07350 and (IE5_RS07360 or WP_000776076.1).
- all-trans-Heptaprenyl diphosphate + Isopentenyl diphosphate => all-trans-Octaprenyl diphosphate + Diphosphate in the cytosol. all-trans-Heptaprenyltransferase (EC 2.5.1.90), no gene assigned.
- Farnesyl diphosphate + 4 Isopentenyl diphosphate => all-trans-Heptaprenyl diphosphate + 4 Diphosphate in the cytosol. prenyl transferase (EC 2.5.1.30), no gene assigned.
- 1-hydroxy-2-methyl-2-(E)-butenyl 4-diphosphate + H+ + NADPH => H2O + Isopentenyl diphosphate + NADP+ in the cytosol. isopentenyl-diphosphateNAD(P)+ oxidoreductase (EC 1.17.1.2), encoded by IE5_RS21075 or WP_000706659.1.
- H2O + O2 + Prenyl-L-cysteine => L-cysteine + Hydrogen peroxide + Prenal in the cytosol. S-prenyl-L-cysteine:oxygen oxidoreductase, encoded by WP_001291863.1.

Genes: IE5_RS27050, WP_000706659.1, IE5_RS21075, IE5_RS18680, IE5_RS15930, WP_000790372.1, WP_000241795.1, 1053184.3.4079.peg, WP_000776076.1, IE5_RS07360, IE5_RS07350, IE5_RS18155, IE5_RS21030, IE5_RS00055, WP_000488391.1, WP_000288282.1, IE5_RS00050, IE5_RS23965, WP_000536384.1, IE5_RS15275, WP_001291863.1